Fatty acid activation in Butyrivibrio hungatei MB2003
Subsystem of EMBL GEMs Butyrivibrio hungatei MB2003, a genome-scale metabolic model of Butyrivibrio hungatei MB2003. It holds 3 reactions and 1 gene.
The model file names no subsystems; reactions are grouped by the subsystem or pathway that their identifiers have in BiGG, VMH, KEGG or MetaCyc, so a group may be only a fragment of its pathway.

reaction | equation | compartment | EC | gene rule | PMID
Fatty acid  CoA ligase  hexadecanoate | ATP + CoA + Hexadecanoate (n-C16:0) → AMP + Palmitoyl-CoA (n-C16:0CoA) + Diphosphate | cytosol | 6.2.1.3 | WP_071176041.1 | -
Fatty acid  CoA ligase  hexadecenoate | ATP + CoA + Hexadecenoate (n-C16:1) → AMP + Hexadecenoyl-CoA (n-C16:1CoA) + Diphosphate | cytosol | - | WP_071176041.1 | -
Fatty acid  CoA ligase  octadecenoate | ATP + CoA + Octadecenoate (n-C18:1) → AMP + Octadecenoyl-CoA (n-C18:1CoA) + Diphosphate | cytosol | - | WP_071176041.1 | -